S67_minglc_871_04-11-2021 (andreas-wagner-uzh/community-assembly-2022): Transport (part 1 of 3)
Organism: an organism or community that the file does not name
775 reactions.
The model file names no subsystems; reactions are grouped by the subsystem or pathway that their identifiers have in BiGG, VMH, KEGG or MetaCyc, so a group may be only a fragment of its pathway.

1. ijo1366_T_ECOLI_1392_14GLUCANtexi
   14glucan [extracellular space] => 14glucan [periplasm]

2. ijo1366_T_ECOLI_1393_14GLUCANabcpp
   14glucan [periplasm] + H2O [cytosol] + ATP [cytosol] => 14glucan [cytosol] + ADP [cytosol] + Phosphate [cytosol] + H+ [cytosol]

3. ijo1366_T_ECOLI_2034_SULFACtex
   sulfac [extracellular space] <=> sulfac [periplasm]

4. ijo1366_T_ECOLI_1633_SULFACabcpp
   H2O [cytosol] + ATP [cytosol] + sulfac [periplasm] => ADP [cytosol] + Phosphate [cytosol] + H+ [cytosol] + Sulfoacetate [cytosol]

5. ECOLI_1464_ACOLIPAtex_nottransport
   acolipa [periplasm] => acolipa [extracellular space]

6. ijo1366_T_ECOLI_1935_MALDtex
   D-Malate [extracellular space] <=> D-Malate [periplasm]

7. ijo1366_T_ECOLI_1367_MALDt2_2pp
   2 H+ [periplasm] + D-Malate [periplasm] => 2 H+ [cytosol] + mal-D [cytosol]

8. ijo1366_T_ECOLI_1818_GLYCAtex
   Glycerate [extracellular space] <=> Glycerate [periplasm]

9. ijo1366_T_ECOLI_1819_GLYCAt2rpp
   H+ [periplasm] + Glycerate [periplasm] <=> H+ [cytosol] + glyc-R [cytosol]

10. ijo1366_T_ECOLI_1544_CTBTabcpp
   H2O [cytosol] + ATP [cytosol] + 4-(Trimethylammonio)but-2-enoate [periplasm] => ADP [cytosol] + Phosphate [cytosol] + H+ [cytosol] + 4-(Trimethylammonio)but-2-enoate [cytosol]

11. ijo1366_T_ECOLI_1677_CTBTt2rpp
   H+ [periplasm] + 4-(Trimethylammonio)but-2-enoate [periplasm] <=> H+ [cytosol] + 4-(Trimethylammonio)but-2-enoate [cytosol]

12. ijo1366_T_ECOLI_1603_PA181abcpp
   H2O [cytosol] + ATP [cytosol] + 1,2-dioctadec-11-enoyl-sn-glycerol 3-phosphate [cytosol] => ADP [cytosol] + Phosphate [cytosol] + H+ [cytosol] + pa181 [periplasm]

13. ijo1366_T_ECOLI_1693_DAMPtex
   dAMP [extracellular space] <=> dAMP [periplasm]

14. ijo1366_T_ECOLI_1997_ORNtex
   2,5-Diaminopentanoate [extracellular space] <=> 2,5-Diaminopentanoate [periplasm]

15. ijo1366_T_ECOLI_1596_ORNabcpp
   H2O [cytosol] + ATP [cytosol] + 2,5-Diaminopentanoate [periplasm] => ADP [cytosol] + Phosphate [cytosol] + H+ [cytosol] + orn [cytosol]

16. ijo1366_T_ECOLI_1996_PTRCORNt7pp
   ptrc [periplasm] + orn [cytosol] <=> Putrescine [cytosol] + 2,5-Diaminopentanoate [periplasm]

17. ijo1366_T_ECOLI_1510_ARGORNt7pp
   arg-L [periplasm] + orn [cytosol] <=> L-Arginine [cytosol] + 2,5-Diaminopentanoate [periplasm]

18. ijo1366_T_ECOLI_1507_ARGt3pp
   L-Arginine [cytosol] + H+ [periplasm] => arg-L [periplasm] + H+ [cytosol]

19. ijo1366_T_ECOLI_1508_ARGtex
   arg-L [extracellular space] <=> arg-L [periplasm]

20. ijo1366_T_ECOLI_1509_ARGabcpp
   H2O [cytosol] + ATP [cytosol] + arg-L [periplasm] => ADP [cytosol] + Phosphate [cytosol] + L-Arginine [cytosol] + H+ [cytosol]

21. ijo1366_T_ECOLI_1476_ARGAGMt7pp
   arg-L [periplasm] + agm [cytosol] <=> L-Arginine [cytosol] + agm [periplasm]

22. ijo1366_T_ECOLI_1477_AGMtex
   agm [extracellular space] <=> agm [periplasm]

23. ijo1366_T_ECOLI_1763_FUMtex
   Fumarate [extracellular space] <=> Fumarate [periplasm]

24. ijo1366_T_ECOLI_1764_FUMt2_2pp
   2 H+ [periplasm] + Fumarate [periplasm] => 2 H+ [cytosol] + fum [cytosol]

25. T_ECOLI_1766_SUCFUMtpp
   Succinate [cytosol] + Fumarate [periplasm] <=> succ [periplasm] + fum [cytosol]

26. ijo1366_T_ECOLI_2032_SUCCtex
   Succinate [extracellular space] <=> succ [periplasm]

27. ijo1366_T_ECOLI_1373_SUCCt2_2pp
   succ [periplasm] + 2 H+ [periplasm] => Succinate [cytosol] + 2 H+ [cytosol]

28. ijo1366_T_ECOLI_2031_TARTRt7pp
   Succinate [cytosol] + tartr-L [periplasm] <=> succ [periplasm] + tartr-L [cytosol]

29. ijo1366_T_ECOLI_1377_SUCCt2_3pp
   succ [periplasm] + 3 H+ [periplasm] => Succinate [cytosol] + 3 H+ [cytosol]

30. ijo1366_T_ECOLI_1879_SUCCt3pp
   Succinate [cytosol] + H+ [periplasm] => succ [periplasm] + H+ [cytosol]

31. ijo1366_T_ECOLI_1658_CITt7pp
   Succinate [cytosol] + cit [periplasm] => succ [periplasm] + Citrate [cytosol]

32. Citrate transport out via proton antiport (periplasm)
   H+ [periplasm] + Citrate [cytosol] => H+ [cytosol] + cit [periplasm]

33. ijo1366_T_ECOLI_1657_CITtex
   cit [extracellular space] <=> cit [periplasm]

34. ijo1366_T_ECOLI_1765_FUMt2_3pp
   3 H+ [periplasm] + Fumarate [periplasm] => 3 H+ [cytosol] + fum [cytosol]

35. ijo1366_T_ECOLI_1940_MALTPTtexi
   maltpt [extracellular space] => maltpt [periplasm]

36. ijo1366_T_ECOLI_1584_MALTPTabcpp
   H2O [cytosol] + ATP [cytosol] + maltpt [periplasm] => ADP [cytosol] + Phosphate [cytosol] + H+ [cytosol] + Maltopentaose [cytosol]

37. ijo1366_T_ECOLI_1410_2AGPE181tipp
   2agpe181 [periplasm] => 2-Acyl-sn-glycero-3-phosphoethanolamine (n-C18:1) [cytosol]

38. ijo1366_T_ECOLI_1426_2AGPA160tipp
   2hdecg3p [periplasm] => 2-hexadecanoyl-sn-glycerol 3-phosphate [cytosol]

39. ijo1366_T_ECOLI_2022_SBTtex
   Sorbitol [extracellular space] <=> Sorbitol [periplasm]

40. ijo1366_T_ECOLI_2001_SBTptspp
   Phosphoenolpyruvate [cytosol] + Sorbitol [periplasm] => Pyruvate [cytosol] + sbt6p [cytosol]

41. ijo1366_T_ECOLI_1874_PYRt2rpp
   pyr [periplasm] + H+ [periplasm] <=> Pyruvate [cytosol] + H+ [cytosol]

42. ijo1366_T_ECOLI_2009_PPALtpp
   Propanal [cytosol] <=> Propanal [periplasm]

43. ijo1366_T_ECOLI_2010_PPALtex
   ppal [extracellular space] <=> Propanal [periplasm]

44. ijo1366_T_ECOLI_2014_PROGLYtex
   progly [extracellular space] <=> progly [periplasm]

45. ijo1366_T_ECOLI_1628_PROGLYabcpp
   H2O [cytosol] + ATP [cytosol] + progly [periplasm] => ADP [cytosol] + Phosphate [cytosol] + H+ [cytosol] + L-Prolinylglycine [cytosol]

46. ijo1366_T_ECOLI_1737_FE3DCITtonex
   H+ [periplasm] + fe3dcit [extracellular space] => H+ [cytosol] + fe3dcit [periplasm]

47. ijo1366_T_ECOLI_1553_FE3DCITabcpp
   H2O [cytosol] + ATP [cytosol] + fe3dcit [periplasm] => ADP [cytosol] + Phosphate [cytosol] + H+ [cytosol] + 2 Citrate [cytosol] + fe3 [cytosol]

48. ijo1366_T_ECOLI_2064_UREAtex
   urea [extracellular space] <=> urea [periplasm]

49. ijo1366_T_ECOLI_2065_UREAtpp
   urea [periplasm] <=> urea [cytosol]

50. ijo1366_T_ECOLI_1998_OROTtex
   orot [extracellular space] <=> orot [periplasm]

51. ijo1366_T_ECOLI_1372_OROTt2_2pp
   2 H+ [periplasm] + orot [periplasm] => 2 H+ [cytosol] + orot [cytosol]

52. ijo1366_T_ECOLI_1460_ACMUMtex
   acmum [extracellular space] => acmum [periplasm]

53. ijo1366_T_ECOLI_1461_ACMUMptspp
   Phosphoenolpyruvate [cytosol] + acmum [periplasm] => Pyruvate [cytosol] + N-acetylmuramate 6-phosphate [cytosol]

54. ijo1366_T_ECOLI_1929_LCTStex
   lcts [extracellular space] <=> LACT [periplasm]

55. ijo1366_T_ECOLI_1853_LCTStpp
   H+ [periplasm] + LACT [periplasm] <=> H+ [cytosol] + LACT [cytosol]

56. ijo1366_T_ECOLI_1852_LCTSt3ipp
   H+ [periplasm] + LACT [cytosol] => H+ [cytosol] + LACT [periplasm]

57. ijo1366_T_ECOLI_1903_H2St1pp
   H2S [cytosol] => h2s [periplasm]

58. ijo1366_T_ECOLI_1904_H2Stex
   h2s [extracellular space] <=> h2s [periplasm]

59. ijo1366_T_ECOLI_1957_MMETtex
   mmet [extracellular space] <=> mmet [periplasm]

60. ijo1366_T_ECOLI_1860_MMETt2pp
   H+ [periplasm] + mmet [periplasm] => H+ [cytosol] + mmet [cytosol]

61. ijo1366_T_ECOLI_1947_MANGLYCtex
   manglyc [extracellular space] <=> manglyc [periplasm]

62. ijo1366_T_ECOLI_1948_MANGLYCptspp
   Phosphoenolpyruvate [cytosol] + manglyc [periplasm] => Pyruvate [cytosol] + 2(alpha-D-Mannosyl-6-phosphate)-D-glycerate [cytosol]

63. ijo1366_T_ECOLI_1761_FUCtex
   fuc-L [extracellular space] <=> fuc-L [periplasm]

64. ijo1366_T_ECOLI_1762_FUCtpp
   H+ [periplasm] + fuc-L [periplasm] <=> H+ [cytosol] + fuc-L [cytosol]

65. ijo1366_T_ECOLI_1800_GLCNtex
   glcn [extracellular space] <=> glcn [periplasm]

66. ijo1366_T_ECOLI_1801_GLCNt2rpp
   H+ [periplasm] + glcn [periplasm] <=> H+ [cytosol] + glcn [cytosol]

67. ijo1366_T_ECOLI_2033_SUCRtex
   sucr [extracellular space] <=> sucr [periplasm]

68. ijo1366_T_ECOLI_2002_SUCptspp
   Phosphoenolpyruvate [cytosol] + sucr [periplasm] => Pyruvate [cytosol] + suc6p [cytosol]

69. ijo1366_T_ECOLI_1543_CRNabcpp
   H2O [cytosol] + ATP [cytosol] + crn [periplasm] => ADP [cytosol] + Phosphate [cytosol] + H+ [cytosol] + crn [cytosol]

70. ijo1366_T_ECOLI_1674_CRNt2rpp
   H+ [periplasm] + crn [periplasm] <=> H+ [cytosol] + crn [cytosol]

71. ijo1366_T_ECOLI_2007_PNTOtex
   pnto-R [extracellular space] <=> pnto-R [periplasm]

72. ijo1366_T_ECOLI_1969_PNTOt4pp
   pnto-R [periplasm] + na1 [periplasm] => pnto-R [cytosol] + na1 [cytosol]

73. ijo1366_T_ECOLI_1864_NAt3pp
   H+ [periplasm] + na1 [cytosol] => H+ [cytosol] + na1 [periplasm]

74. ijo1366_T_ECOLI_1813_GLYt4pp
   gly [periplasm] + na1 [periplasm] => Glycine [cytosol] + na1 [cytosol]

75. ijo1366_GLYt2pp_copy2
   gly [periplasm] + H+ [periplasm] <=> Glycine [cytosol] + H+ [cytosol]

76. ijo1366_T_ECOLI_1369_NAt3_2pp
   2 H+ [periplasm] + na1 [cytosol] => 2 H+ [cytosol] + na1 [periplasm]

77. ijo1366_T_ECOLI_1810_GLUt4pp
   glu-L [periplasm] + na1 [periplasm] => L-Glutamate [cytosol] + na1 [cytosol]

78. ijo1366_T_ECOLI_1809_GLUt2rpp
   glu-L [periplasm] + H+ [periplasm] <=> L-Glutamate [cytosol] + H+ [cytosol]

79. ijo1366_T_ECOLI_1440_GLUABUTt7pp
   glu-L [periplasm] + 4abut [cytosol] <=> L-Glutamate [cytosol] + 4abut [periplasm]

80. ijo1366_T_ECOLI_1442_ABUTt2pp
   H+ [periplasm] + 4abut [periplasm] => H+ [cytosol] + 4abut [cytosol]

81. ijo1366_T_ECOLI_1441_ABUTtex
   4abut [extracellular space] <=> 4abut [periplasm]

82. ijo1366_T_ECOLI_1375_NAt3_1p5pp
   3 H+ [periplasm] + 2 na1 [cytosol] => 3 H+ [cytosol] + 2 na1 [periplasm]

83. ijo1366_T_ECOLI_1972_SERt4pp
   ser-L [periplasm] + na1 [periplasm] => L-Serine [cytosol] + na1 [cytosol]

84. ijo1366_T_ECOLI_1877_SERt2rpp
   ser-L [periplasm] + H+ [periplasm] <=> L-Serine [cytosol] + H+ [cytosol]

85. ijo1366_T_ECOLI_1647_CAt6pp
   Ca2+ [cytosol] + na1 [periplasm] <=> ca2 [periplasm] + na1 [cytosol]

86. ijo1366_T_ECOLI_1648_CA2tex
   ca2 [extracellular space] <=> ca2 [periplasm]

87. ijo1366_T_ECOLI_1448_ACt4pp
   ac [periplasm] + na1 [periplasm] => Acetate [cytosol] + na1 [cytosol]

88. ijo1366_T_ECOLI_1447_ACt2rpp
   ac [periplasm] + H+ [periplasm] <=> Acetate [cytosol] + H+ [cytosol]

89. ijo1366_T_ECOLI_1827_GLYCLTt4pp
   glyclt [periplasm] + na1 [periplasm] => glyclt [cytosol] + na1 [cytosol]

90. ijo1366_T_ECOLI_1826_GLYCLTt2rpp
   H+ [periplasm] + glyclt [periplasm] <=> H+ [cytosol] + glyclt [cytosol]

91. ijo1366_T_ECOLI_1971_PROt4pp
   pro-L [periplasm] + na1 [periplasm] => L-Proline [cytosol] + na1 [cytosol]

92. ijo1366_T_ECOLI_1871_PROt2rpp
   H+ [periplasm] + pro-L [periplasm] <=> H+ [cytosol] + L-Proline [cytosol]

93. ijo1366_T_ECOLI_1970_PPAt4pp
   ppa [periplasm] + na1 [periplasm] => ppa [cytosol] + na1 [cytosol]

94. ijo1366_T_ECOLI_1973_THRt4pp
   thr-L [periplasm] + na1 [periplasm] => L-Threonine [cytosol] + na1 [cytosol]

95. ijo1366_T_ECOLI_1880_THRt2pp
   H+ [periplasm] + L-Threonine [cytosol] => H+ [cytosol] + thr-L [periplasm]

96. ijo1366_T_ECOLI_1636_THRabcpp
   H2O [cytosol] + ATP [cytosol] + thr-L [periplasm] => ADP [cytosol] + Phosphate [cytosol] + H+ [cytosol] + L-Threonine [cytosol]

97. ijo1366_T_ECOLI_1881_THRt2rpp
   H+ [periplasm] + thr-L [periplasm] <=> H+ [cytosol] + L-Threonine [cytosol]

98. ijo1366_T_ECOLI_2039_THRtex
   thr-L [extracellular space] <=> thr-L [periplasm]

99. ijo1366_T_ECOLI_1918_INOSTt4pp
   inost [periplasm] + na1 [periplasm] => inost [cytosol] + na1 [cytosol]

100. ijo1366_T_ECOLI_1487_ALAt4pp
   L-Alanine [periplasm] + na1 [periplasm] => L-Alanine [cytosol] + na1 [cytosol]

101. ijo1366_ALAt2pp_copy2
   L-Alanine [periplasm] + H+ [periplasm] <=> L-Alanine [cytosol] + H+ [cytosol]

102. ijo1366_T_ECOLI_1806_GLCUR1Ptex
   glcur1p [extracellular space] <=> glcur1p [periplasm]

103. ijo1366_T_ECOLI_1785_GALTtex
   galt [extracellular space] <=> galt [periplasm]

104. ijo1366_T_ECOLI_1786_GALTptspp
   Phosphoenolpyruvate [cytosol] + galt [periplasm] => Pyruvate [cytosol] + galt1p [cytosol]

105. ijo1366_T_ECOLI_1772_G3PStex
   g3ps [extracellular space] <=> g3ps [periplasm]

106. ijo1366_T_ECOLI_1563_G3PSabcpp
   H2O [cytosol] + ATP [cytosol] + g3ps [periplasm] => ADP [cytosol] + Phosphate [cytosol] + H+ [cytosol] + g3ps [cytosol]

107. T_ECOLI_254_DM_4HBA
   4hba [cytosol] => 4hba [extracellular space]

108. ijo1366_T_ECOLI_1615_PG161abcpp
   H2O [cytosol] + ATP [cytosol] + Phosphatidylglycerol (dihexadec-9-enoyl, n-C16:1) [cytosol] => ADP [cytosol] + Phosphate [cytosol] + H+ [cytosol] + pg161 [periplasm]

109. ijo1366_T_ECOLI_1457_ACGAM1Ptex
   acgam1p [extracellular space] <=> acgam1p [periplasm]

110. ijo1366_T_ECOLI_2074_Zn2tex
   zn2 [extracellular space] <=> Zn2+ [periplasm]

111. ijo1366_T_ECOLI_1642_ZNabcpp
   H2O [cytosol] + ATP [cytosol] + Zn2+ [periplasm] => ADP [cytosol] + Phosphate [cytosol] + Zn2+ [cytosol] + H+ [cytosol]

112. ijo1366_T_ECOLI_1896_ZN2t3pp
   Zn2+ [cytosol] + H+ [periplasm] => Zn2+ [periplasm] + H+ [cytosol]

113. ijo1366_T_ECOLI_2075_ZN2tpp
   Zn2+ [periplasm] => Zn2+ [cytosol]

114. ijo1366_T_ECOLI_1641_ZN2abcpp
   H2O [cytosol] + ATP [cytosol] + Zn2+ [cytosol] => ADP [cytosol] + Phosphate [cytosol] + Zn2+ [periplasm] + H+ [cytosol]

115. ijo1366_T_ECOLI_1723_ETHAtex
   etha [extracellular space] <=> etha [periplasm]

116. ijo1366_T_ECOLI_1724_ETHAt2pp
   H+ [periplasm] + etha [periplasm] => H+ [cytosol] + etha [cytosol]

117. ijo1366_T_ECOLI_1598_PA140abcpp
   H2O [cytosol] + ATP [cytosol] + 1,2-ditetradecanoyl-sn-glycerol 3-phosphate [cytosol] => ADP [cytosol] + Phosphate [cytosol] + H+ [cytosol] + pa140 [periplasm]

118. ijo1366_T_ECOLI_1414_2AGPG160tipp
   2agpg160 [periplasm] => 2-Acyl-sn-glycero-3-phosphoglycerol (n-C16:0) [cytosol]

119. ijo1366_T_ECOLI_1455_ACGAtex
   acgam [extracellular space] <=> acgam [periplasm]

120. ijo1366_T_ECOLI_1456_ACGAptspp
   Phosphoenolpyruvate [cytosol] + acgam [periplasm] => Pyruvate [cytosol] + acgam6p [cytosol]

121. ijo1366_T_ECOLI_1725_ETHSO3tex
   ethso3 [extracellular space] <=> ethso3 [periplasm]

122. ijo1366_T_ECOLI_1550_ETHSO3abcpp
   H2O [cytosol] + ATP [cytosol] + ethso3 [periplasm] => ADP [cytosol] + Phosphate [cytosol] + H+ [cytosol] + Ethanesulfonate [cytosol]

123. ijo1366_T_ECOLI_1750_FORtex
   for [extracellular space] <=> for [periplasm]

124. ECOLI_1752_FDH4pp_nottransport
   for [periplasm] + 2 H+ [cytosol] + Q [cytosol] => CO2 [cytosol] + H+ [periplasm] + QH2 [cytosol]

125. ijo1366_ECOLI_1987_NO3R1bpp_nottransport
   Nitrate [periplasm] + QH2 [cytosol] => H2O [periplasm] + Nitrite [periplasm] + Q [cytosol]

126. ijo1366_T_ECOLI_1366_NTRIR4pp
   2 H+ [periplasm] + Nitrite [periplasm] + 3 Menaquinol [cytosol] => 2 H2O [periplasm] + 3 mql7 [cytosol] + nh4 [periplasm]

127. ijo1366_T_ECOLI_1360_HYD2pp
   2 H+ [cytosol] + H2 [cytosol] + mql7 [cytosol] => 2 H+ [periplasm] + Menaquinol [cytosol]

128. ijo1366_ECOLI_1709_DMSOR1pp_nottransport
   Menaquinol [cytosol] + DMSO [periplasm] => H2O [periplasm] + Methyl sulfide [periplasm] + mql7 [cytosol]

129. ijo1366_T_ECOLI_1707_DMStex
   dms [extracellular space] <=> Methyl sulfide [periplasm]

130. ijo1366_T_ECOLI_1379_NADH17pp
   NADH [cytosol] + 4 H+ [cytosol] + mql7 [cytosol] => NAD [cytosol] + 3 H+ [periplasm] + Menaquinol [cytosol]

131. ijo1366_ECOLI_1963_NO3R2bpp_nottransport
   Nitrate [periplasm] + Menaquinol [cytosol] => H2O [periplasm] + Nitrite [periplasm] + mql7 [cytosol]

132. ijo1366_T_ECOLI_1866_NO2t2rpp
   H+ [periplasm] + Nitrite [periplasm] <=> H+ [cytosol] + no2 [cytosol]

133. ijo1366_T_ECOLI_1984_NO3t7pp
   no2 [cytosol] + Nitrate [periplasm] => Nitrite [periplasm] + no3 [cytosol]

134. ijo1366_T_ECOLI_1371_NTRIR3pp
   2 H+ [periplasm] + Nitrite [periplasm] + 3 QH2 [cytosol] => 2 H2O [periplasm] + 3 Q [cytosol] + nh4 [periplasm]

135. ijo1366_ECOLI_1798_GLCDpp_nottransport
   H2O [periplasm] + glc-D [periplasm] + Q [cytosol] => H+ [periplasm] + glcn [periplasm] + QH2 [cytosol]

136. ijo1366_T_ECOLI_1378_CYTBO3_4pp
   0.5 O2 [cytosol] + 4 H+ [cytosol] + QH2 [cytosol] => H2O [cytosol] + 4 H+ [periplasm] + Q [cytosol]

137. ijo1366_T_ECOLI_1380_NADH16pp
   NADH [cytosol] + 4 H+ [cytosol] + Q [cytosol] => NAD [cytosol] + 3 H+ [periplasm] + QH2 [cytosol]

138. ijo1366_T_ECOLI_1365_NO3R1pp
   2 H+ [cytosol] + no3 [cytosol] + QH2 [cytosol] => H2O [cytosol] + 2 H+ [periplasm] + no2 [cytosol] + Q [cytosol]

139. ijo1366_T_ECOLI_1361_HYD1pp
   2 H+ [cytosol] + H2 [cytosol] + Q [cytosol] => 2 H+ [periplasm] + QH2 [cytosol]

140. ijo1366_T_ECOLI_1359_CYTBDpp
   0.5 O2 [cytosol] + 2 H+ [cytosol] + QH2 [cytosol] => H2O [cytosol] + 2 H+ [periplasm] + Q [cytosol]

141. Formate dehydrogenase (quinone-8) (periplasm)
   for [periplasm] + 2 H+ [cytosol] + Q [cytosol] => co2 [periplasm] + H+ [periplasm] + QH2 [cytosol]

142. ijo1366_T_ECOLI_1985_NO2tex
   no2 [extracellular space] <=> Nitrite [periplasm]

143. ijo1366_T_ECOLI_1364_NO3R2pp
   2 H+ [cytosol] + no3 [cytosol] + Menaquinol [cytosol] => H2O [cytosol] + 2 H+ [periplasm] + no2 [cytosol] + mql7 [cytosol]

144. ECOLI_1751_FDH5pp_nottransport
   for [periplasm] + 2 H+ [cytosol] + mql7 [cytosol] => CO2 [cytosol] + H+ [periplasm] + Menaquinol [cytosol]

145. ijo1366_T_ECOLI_1363_CYTBD2pp
   0.5 O2 [cytosol] + 2 H+ [cytosol] + Menaquinol [cytosol] => H2O [cytosol] + 2 H+ [periplasm] + mql7 [cytosol]

146. Formate Dehydrogenase (menaquinone-8) (periplasm)
   for [periplasm] + 2 H+ [cytosol] + mql7 [cytosol] => co2 [periplasm] + H+ [periplasm] + Menaquinol [cytosol]

147. ijo1366_ECOLI_1863_TMAOR1pp_nottransport
   H+ [periplasm] + tmao [periplasm] + Menaquinol [cytosol] => H2O [periplasm] + tma [periplasm] + mql7 [cytosol]

148. ijo1366_T_ECOLI_2043_TMAtex
   tma [extracellular space] <=> tma [periplasm]

149. ijo1366_T_ECOLI_1753_FORt2pp
   for [periplasm] + H+ [periplasm] => for [cytosol] + H+ [cytosol]

150. ijo1366_T_ECOLI_1749_FORtppi
   for [cytosol] => for [periplasm]

151. ijo1366_T_ECOLI_1823_GLYC3Ptex
   glyc3p [extracellular space] <=> glyc3p [periplasm]

152. ijo1366_T_ECOLI_1569_GLYC3Pabcpp
   H2O [cytosol] + ATP [cytosol] + glyc3p [periplasm] => ADP [cytosol] + Phosphate [cytosol] + H+ [cytosol] + Glycerol-3-phosphate [cytosol]

153. ijo1366_T_ECOLI_1824_GLYC3Pt6pp
   Phosphate [cytosol] + glyc3p [periplasm] => Phosphate [periplasm] + Glycerol-3-phosphate [cytosol]

154. ijo1366_T_ECOLI_1976_NH4tex
   nh4 [extracellular space] <=> nh4 [periplasm]

155. ijo1366_T_ECOLI_1730_FALDtex
   fald [extracellular space] <=> fald [periplasm]

156. ijo1366_T_ECOLI_1731_FALDtpp
   fald [periplasm] <=> Formaldehyde [cytosol]

157. ijo1366_T_ECOLI_2016_PSERtex
   pser-L [extracellular space] <=> pser-L [periplasm]

158. ijo1366_T_ECOLI_1936_MALtex
   mal-L [extracellular space] <=> mal-L [periplasm]

159. ijo1366_T_ECOLI_1376_MALt2_3pp
   3 H+ [periplasm] + mal-L [periplasm] => 3 H+ [cytosol] + L-Malate [cytosol]

160. L-malate transport out via proton antiport (periplasm)
   H+ [periplasm] + L-Malate [cytosol] => H+ [cytosol] + mal-L [periplasm]

161. ijo1366_T_ECOLI_1368_MALt2_2pp
   2 H+ [periplasm] + mal-L [periplasm] => 2 H+ [cytosol] + L-Malate [cytosol]

162. ijo1366_T_ECOLI_1650_CBL1tonex
   H+ [periplasm] + cbl1 [extracellular space] => H+ [cytosol] + cbl1 [periplasm]

163. ijo1366_T_ECOLI_1525_CBL1abcpp
   H2O [cytosol] + ATP [cytosol] + cbl1 [periplasm] => ADP [cytosol] + Phosphate [cytosol] + H+ [cytosol] + cbl1 [cytosol]

164. ijo1366_T_ECOLI_1687_CYStex
   cys-L [extracellular space] <=> cys-L [periplasm]

165. ijo1366_T_ECOLI_1549_CYSabcpp
   H2O [cytosol] + ATP [cytosol] + cys-L [periplasm] => ADP [cytosol] + Phosphate [cytosol] + H+ [cytosol] + L-Cysteine [cytosol]

166. ijo1366_T_ECOLI_1548_CYSabc2pp
   H2O [cytosol] + ATP [cytosol] + L-Cysteine [cytosol] => ADP [cytosol] + Phosphate [cytosol] + H+ [cytosol] + cys-L [periplasm]

167. ijo1366_T_ECOLI_1686_CYStpp
   L-Cysteine [cytosol] => cys-L [periplasm]

168. T_ECOLI_1739_FE3HOXUtex
   H+ [periplasm] + fe3hox-un [cytosol] => H+ [cytosol] + fe3hox-un [periplasm]

169. T_ECOLI_1740_FE3HOXUtpp
   H+ [periplasm] + fe3hox-un [periplasm] => H+ [cytosol] + fe3hox-un [extracellular space]

170. Fe(III)hydroxamate unloaded secretion (extracellular)
   H+ [periplasm] + fe3hox-un [periplasm] => H+ [cytosol] + fe3hox-un [extracellular space]

171. ijo1366_T_ECOLI_1779_GALCTtex
   galct-D [extracellular space] <=> galct-D [periplasm]

172. ijo1366_T_ECOLI_1780_GALCTt2rpp
   H+ [periplasm] + galct-D [periplasm] <=> H+ [cytosol] + galct-D [cytosol]

173. ijo1366_T_ECOLI_1685_CYSDtex
   cys-D [extracellular space] <=> D-Cysteine [periplasm]

174. ijo1366_T_ECOLI_1547_CYSDabcpp
   H2O [cytosol] + ATP [cytosol] + D-Cysteine [periplasm] => ADP [cytosol] + Phosphate [cytosol] + H+ [cytosol] + D-Cysteine [cytosol]

175. ijo1366_T_ECOLI_1828_GMPtex
   gmp [extracellular space] <=> gmp [periplasm]

176. ijo1366_T_ECOLI_1775_GALBDtex
   gal-bD [extracellular space] <=> gal-bD [periplasm]

177. ijo1366_T_ECOLI_1604_PE120abcpp
   H2O [cytosol] + ATP [cytosol] + Phosphatidylethanolamine (didodecanoyl, n-C12:0) [cytosol] => ADP [cytosol] + Phosphate [cytosol] + H+ [cytosol] + pe120 [periplasm]

178. ijo1366_T_ECOLI_1662_CO2tpp
   co2 [periplasm] <=> CO2 [cytosol]

179. ijo1366_T_ECOLI_2070_XMPtex
   xmp [extracellular space] <=> xmp [periplasm]

180. ijo1366_T_ECOLI_1387_12DGR181tipp
   12dgr181 [periplasm] => 1,2-Diacyl-sn-glycerol (dioctadec-11-enoyl, n-C18:1) [cytosol]

181. ijo1366_T_ECOLI_1425_2AGPA161tipp
   2hdec9eg3p [periplasm] => 2-hexadec-9-enoyl-sn-glycerol 3-phosphate [cytosol]

182. ijo1366_T_ECOLI_2018_PYRtex
   Pyruvate [extracellular space] <=> pyr [periplasm]

183. ijo1366_T_ECOLI_2046_TRPtex
   trp-L [extracellular space] <=> trp-L [periplasm]

184. ijo1366_T_ECOLI_1885_TRPt2rpp
   trp-L [periplasm] + H+ [periplasm] <=> L-Tryptophan [cytosol] + H+ [cytosol]

185. ijo1366_T_ECOLI_2015_PSCLYStex
   psclys [extracellular space] <=> psclys [periplasm]

186. ijo1366_T_ECOLI_1872_PSCLYSt2pp
   H+ [periplasm] + psclys [periplasm] => H+ [cytosol] + Psicoselysine [cytosol]

187. ijo1366_T_ECOLI_1413_2AGPG141tipp
   2agpg141 [periplasm] => 2-Acyl-sn-glycero-3-phosphoglycerol (n-C14:1) [cytosol]

188. ijo1366_ECOLI_1497_AGM3Pt2pp_nottransport
   H+ [periplasm] + anhgm3p [periplasm] => H+ [cytosol] + N-Acetyl-D-glucosamine(anhydrous)N-Acetylmuramyl-tripeptide [cytosol]

189. ijo1366_T_ECOLI_1390_12PPDStex
   12ppd-S [extracellular space] <=> 12ppd-S [periplasm]

190. ijo1366_T_ECOLI_1391_12PPDStpp
   12ppd-S [periplasm] <=> 12ppd-S [cytosol]

191. ijo1366_T_ECOLI_2023_DSERtex
   ser-D [extracellular space] <=> ser-D [periplasm]

192. ijo1366_T_ECOLI_1876_DSERt2pp
   H+ [periplasm] + ser-D [periplasm] => H+ [cytosol] + ser-D [cytosol]

193. ijo1366_T_ECOLI_1622_PGP161abcpp
   H2O [cytosol] + ATP [cytosol] + Phosphatidylglycerophosphate (dihexadec-9-enoyl, n-C16:1) [cytosol] => ADP [cytosol] + Phosphate [cytosol] + H+ [cytosol] + pgp161 [periplasm]

194. ijo1366_T_ECOLI_1776_GALtex
   gal [extracellular space] <=> gal [periplasm]

195. ijo1366_T_ECOLI_1564_GALabcpp
   H2O [cytosol] + ATP [cytosol] + gal [periplasm] => ADP [cytosol] + Phosphate [cytosol] + H+ [cytosol] + gal [cytosol]

196. ijo1366_T_ECOLI_1777_GALt2pp
   H+ [periplasm] + gal [periplasm] => H+ [cytosol] + gal [cytosol]

197. ijo1366_T_ECOLI_1433_3CMPtex
   3'-CMP [extracellular space] <=> 3cmp [periplasm]

198. ijo1366_T_ECOLI_1655_CHLtex
   chol [extracellular space] <=> chol [periplasm]

199. ijo1366_T_ECOLI_1528_CHLabcpp
   H2O [cytosol] + ATP [cytosol] + chol [periplasm] => ADP [cytosol] + Phosphate [cytosol] + H+ [cytosol] + chol [cytosol]

200. ijo1366_T_ECOLI_1656_CHLt2pp
   H+ [periplasm] + chol [periplasm] => H+ [cytosol] + chol [cytosol]

201. ijo1366_T_ECOLI_1927_4PEPTtex
   LalaDgluMdapDala [extracellular space] <=> LalaDgluMdapDala [periplasm]

202. ijo1366_ECOLI_1928_4PEPTabcpp_nottransport
   H2O [cytosol] + ATP [cytosol] + LalaDgluMdapDala [periplasm] => ADP [cytosol] + Phosphate [cytosol] + H+ [cytosol] + L-alanine-D-glutamate-meso-2,6-diaminoheptanedioate-D-alanine [cytosol]

203. ijo1366_T_ECOLI_1453_ACGALtex
   acgal [extracellular space] <=> acgal [periplasm]

204. ijo1366_T_ECOLI_1978_NI2tex
   ni2 [extracellular space] <=> ni2 [periplasm]

205. ijo1366_T_ECOLI_1595_NI2uabcpp
   H2O [cytosol] + ATP [cytosol] + ni2 [periplasm] => ADP [cytosol] + Phosphate [cytosol] + H+ [cytosol] + ni2 [cytosol]

206. ijo1366_T_ECOLI_1594_NI2abcpp
   H2O [cytosol] + ATP [cytosol] + ni2 [cytosol] => ADP [cytosol] + Phosphate [cytosol] + H+ [cytosol] + ni2 [periplasm]

207. ijo1366_T_ECOLI_1979_NI2tpp
   ni2 [periplasm] => ni2 [cytosol]

208. ijo1366_T_ECOLI_1865_NI2t3pp
   H+ [periplasm] + ni2 [cytosol] => H+ [cytosol] + ni2 [periplasm]

209. ijo1366_T_ECOLI_1726_ETOHtex
   etoh [extracellular space] <=> etoh [periplasm]

210. T_ECOLI_1727_ETOHt2rpp
   H+ [periplasm] + etoh [periplasm] <=> H+ [cytosol] + etoh [cytosol]

211. Ethanol reversible transport via diffusion (periplasm)
   etoh [periplasm] <=> etoh [cytosol]

212. ijo1366_T_ECOLI_1398_23CGMPtex
   23cgmp [extracellular space] <=> 23cgmp [periplasm]

213. ijo1366_T_ECOLI_1597_PA120abcpp
   H2O [cytosol] + ATP [cytosol] + 1,2-didodecanoyl-sn-glycerol 3-phosphate [cytosol] => ADP [cytosol] + Phosphate [cytosol] + H+ [cytosol] + pa120 [periplasm]

214. T_ECOLI_1115_DM_OXAM
   oxam [cytosol] => oxam [extracellular space]

215. ijo1366_T_ECOLI_1612_PG140abcpp
   H2O [cytosol] + ATP [cytosol] + Phosphatidylglycerol (ditetradecanoyl, n-C14:0) [cytosol] => ADP [cytosol] + Phosphate [cytosol] + H+ [cytosol] + pg140 [periplasm]

216. ijo1366_T_ECOLI_1458_ACMANAtex
   acmana [extracellular space] <=> acmana [periplasm]

217. ijo1366_T_ECOLI_1459_ACMANAptspp
   Phosphoenolpyruvate [cytosol] + acmana [periplasm] => Pyruvate [cytosol] + acmanap [cytosol]

218. ijo1366_T_ECOLI_1419_DDGLCNtex
   2ddglcn [extracellular space] <=> 2ddglcn [periplasm]

219. ijo1366_T_ECOLI_1420_DDGLCNt2rpp
   H+ [periplasm] + 2ddglcn [periplasm] <=> H+ [cytosol] + 2ddglcn [cytosol]

220. ijo1366_T_ECOLI_1773_G6Ptex
   g6p [extracellular space] <=> g6p [periplasm]

221. ijo1366_T_ECOLI_1774_G6Pt6_2pp
   2 Phosphate [cytosol] + g6p [periplasm] => 2 Phosphate [periplasm] + D-glucose-6-phosphate [cytosol]

222. ijo1366_T_ECOLI_1617_PG181abcpp
   H2O [cytosol] + ATP [cytosol] + Phosphatidylglycerol (dioctadec-11-enoyl, n-C18:1) [cytosol] => ADP [cytosol] + Phosphate [cytosol] + H+ [cytosol] + pg181 [periplasm]

223. ijo1366_T_ECOLI_1990_O2tex
   o2 [extracellular space] <=> O2 [periplasm]

224. ijo1366_T_ECOLI_1682_CYANtex
   cyan [extracellular space] <=> cyan [periplasm]

225. ijo1366_T_ECOLI_1911_HYXNtex
   hxan [extracellular space] <=> hxan [periplasm]

226. ijo1366_T_ECOLI_1912_HYXNtpp
   hxan [periplasm] <=> HYXN [cytosol]

227. ijo1366_T_ECOLI_1451_ACALDtex
   Acetaldehyde [extracellular space] <=> acald [periplasm]

228. ijo1366_T_ECOLI_1452_ACALDtpp
   acald [periplasm] <=> Acetaldehyde [cytosol]

229. ijo1366_T_ECOLI_1606_PE141abcpp
   H2O [cytosol] + ATP [cytosol] + Phosphatidylethanolamine (ditetradec-7-enoyl, n-C14:1) [cytosol] => ADP [cytosol] + Phosphate [cytosol] + H+ [cytosol] + pe141 [periplasm]

230. ijo1366_T_ECOLI_1683_CYNTtex
   cynt [extracellular space] <=> cynt [periplasm]

231. ijo1366_T_ECOLI_1684_CYNTt2pp
   H+ [periplasm] + cynt [periplasm] => H+ [cytosol] + cynt [cytosol]

232. ijo1366_T_ECOLI_1437_HPPPNtex
   3hpppn [extracellular space] <=> 3hpppn [periplasm]

233. ijo1366_T_ECOLI_1438_HPPPNt2rpp
   3hpppn [periplasm] + H+ [periplasm] <=> 3-(3-hydroxy-phenyl)propionate [cytosol] + H+ [cytosol]

234. ijo1366_T_ECOLI_1841_HOMt2pp
   H+ [periplasm] + hom-L [cytosol] => H+ [cytosol] + hom-L [periplasm]

235. ijo1366_T_ECOLI_1909_HOMtex
   hom-L [extracellular space] <=> hom-L [periplasm]

236. ijo1366_T_ECOLI_1757_FRULYStex
   frulys [extracellular space] <=> frulys [periplasm]

237. ijo1366_T_ECOLI_1758_FRULYSt2pp
   H+ [periplasm] + frulys [periplasm] => H+ [cytosol] + Fructoselysine [cytosol]

238. ijo1366_T_ECOLI_1787_GALURtex
   galur [extracellular space] <=> galur [periplasm]

239. ijo1366_T_ECOLI_1788_GALURt2rpp
   H+ [periplasm] + galur [periplasm] <=> H+ [cytosol] + galur [cytosol]

240. ijo1366_T_ECOLI_1789_GAMtex
   gam [extracellular space] <=> gam [periplasm]

241. ijo1366_T_ECOLI_1790_GAMptspp
   Phosphoenolpyruvate [cytosol] + gam [periplasm] => Pyruvate [cytosol] + gam6p [cytosol]

242. ijo1366_T_ECOLI_1804_GLCURtex
   Glucuronate [extracellular space] <=> glcur [periplasm]

243. ijo1366_T_ECOLI_1805_GLCURt2rpp
   H+ [periplasm] + glcur [periplasm] <=> H+ [cytosol] + glcur [cytosol]

244. ijo1366_T_ECOLI_2028_SO3tex
   so3 [extracellular space] <=> so3 [periplasm]

245. ijo1366_T_ECOLI_1908_HIStex
   his-L [extracellular space] <=> his-L [periplasm]

246. ijo1366_T_ECOLI_1840_HISt2rpp
   H+ [periplasm] + his-L [periplasm] <=> H+ [cytosol] + L-Histidine [cytosol]

247. ijo1366_T_ECOLI_1573_HISabcpp
   H2O [cytosol] + ATP [cytosol] + his-L [periplasm] => ADP [cytosol] + Phosphate [cytosol] + H+ [cytosol] + L-Histidine [cytosol]

248. ijo1366_T_ECOLI_1626_PIuabcpp
   H2O [cytosol] + ATP [cytosol] + Phosphate [periplasm] => ADP [cytosol] + 2 Phosphate [cytosol] + H+ [cytosol]

249. ijo1366_T_ECOLI_1680_CU2tex
   cu2 [extracellular space] <=> cu2 [periplasm]

250. ijo1366_T_ECOLI_1681_CU2tpp
   cu2 [periplasm] => cu2 [cytosol]

251. ijo1366_T_ECOLI_1546_CU2abcpp
   H2O [cytosol] + ATP [cytosol] + cu2 [cytosol] => ADP [cytosol] + Phosphate [cytosol] + H+ [cytosol] + cu2 [periplasm]

252. ijo1366_T_ECOLI_1811_GLYtex
   gly [extracellular space] <=> gly [periplasm]

253. ijo1366_T_ECOLI_1812_GLYt2pp
   gly [periplasm] + H+ [periplasm] => Glycine [cytosol] + H+ [cytosol]

254. ijo1366_T_ECOLI_2071_XTSNtex
   xtsn [extracellular space] <=> xtsn [periplasm]

255. ijo1366_T_ECOLI_1893_XTSNt2rpp
   H+ [periplasm] + xtsn [periplasm] <=> H+ [cytosol] + xtsn [cytosol]

256. ijo1366_T_ECOLI_2067_VALtex
   val-L [extracellular space] <=> L-Valine [periplasm]

257. ijo1366_T_ECOLI_1891_VALt2rpp
   H+ [periplasm] + L-Valine [periplasm] <=> H+ [cytosol] + L-Valine [cytosol]

258. ijo1366_T_ECOLI_1639_VALabcpp
   H2O [cytosol] + ATP [cytosol] + L-Valine [periplasm] => ADP [cytosol] + Phosphate [cytosol] + H+ [cytosol] + L-Valine [cytosol]

259. ijo1366_T_ECOLI_1910_HXAtex
   hxa [extracellular space] <=> hxa [periplasm]

260. ijo1366_ECOLI_1533_FACOAL60t2pp_nottransport
   ATP [cytosol] + CoA [cytosol] + H+ [periplasm] + hxa [periplasm] => PPi [cytosol] + AMP [cytosol] + H+ [cytosol] + hxcoa [cytosol]

261. ijo1366_T_ECOLI_1842_HEXt2rpp
   H+ [periplasm] + hxa [periplasm] <=> H+ [cytosol] + hxa [cytosol]

262. ijo1366_T_ECOLI_1406_2AGPE141tipp
   2agpe141 [periplasm] => 2-Acyl-sn-glycero-3-phosphoethanolamine (n-C14:1) [cytosol]

263. ijo1366_T_ECOLI_1625_PHEMEabcpp
   H2O [cytosol] + ATP [cytosol] + Heme [cytosol] => ADP [cytosol] + Phosphate [cytosol] + pheme [periplasm] + H+ [cytosol]

264. ijo1366_T_ECOLI_2005_PHEMEtiex
   pheme [periplasm] => pheme [extracellular space]

265. ijo1366_T_ECOLI_1400_23DAPPAtex
   23dappa [extracellular space] <=> 23dappa [periplasm]

266. ijo1366_T_ECOLI_1401_23DAPPAt2pp
   H+ [periplasm] + 23dappa [periplasm] => H+ [cytosol] + 2,3-Diaminopropionate [cytosol]

267. ijo1366_T_ECOLI_1924_L_LACtex
   lac-L [extracellular space] <=> lac-L [periplasm]

268. ijo1366_T_ECOLI_1851_L_LACt2rpp
   H+ [periplasm] + lac-L [periplasm] <=> H+ [cytosol] + lac-L [cytosol]